A KEGG organism pathway
Organism: Brucella pinnipedialis 6/566 (Prokaryotes > Bacteria > Alphaproteobacteria > Brucella)
The steps and any description are KEGG's general ones. This genome's genes are matched to them by orthology.

Reaction sequence 1 (genes listed for only part of it)
(1) D-Erythrose 4-phosphate <=> 4-Phospho-D-erythronate. Reaction R01825. No gene is listed for this step.
(2) 4-Phospho-D-erythronate <=> 2-Oxo-3-hydroxy-4-phosphobutanoate. Reaction R04210. No gene is listed for this step.
(3) 2-Oxo-3-hydroxy-4-phosphobutanoate <=> O-Phospho-4-hydroxy-L-threonine. O-Phospho-4-hydroxy-L-threonine + 2-Oxoglutarate <=> 2-Oxo-3-hydroxy-4-phosphobutanoate + L-Glutamate (R05085, EC 2.6.1.52). Catalysed by phosphoserine aminotransferase: DK65_1813.
(4) O-Phospho-4-hydroxy-L-threonine => 2-Amino-3-oxo-4-phosphonooxybutyrate. O-Phospho-4-hydroxy-L-threonine + NAD+ <=> 2-Amino-3-oxo-4-phosphonooxybutyrate + NADH + H+ (R05681, EC 1.1.1.262). Catalysed by 4-hydroxythreonine-4-phosphate dehydrogenase: pdxA (DK65_680).
(5) 2-Amino-3-oxo-4-phosphonooxybutyrate => 3-Amino-2-oxopropyl phosphate. 2-Amino-3-oxo-4-phosphonooxybutyrate <=> 3-Amino-2-oxopropyl phosphate + CO2 (R07406, EC 1.1.1.262). Catalysed by 4-hydroxythreonine-4-phosphate dehydrogenase: pdxA.
(6) 3-Amino-2-oxopropyl phosphate => Pyridoxine phosphate. 3-Amino-2-oxopropyl phosphate + 1-Deoxy-D-xylulose 5-phosphate <=> Pyridoxine phosphate + Orthophosphate + 2 H2O (R05838, EC 2.6.99.2). Catalysed by pyridoxine 5-phosphate synthase: pdxJ (DK65_3).
(7) Pyridoxine phosphate => Pyridoxal phosphate. Pyridoxine phosphate + Oxygen <=> Hydrogen peroxide + Pyridoxal phosphate (R00278, EC 1.4.3.5). Catalysed by pyridoxamine 5'-phosphate oxidase: pdxH (DK65_940).

Further reactions
  O-Phospho-4-hydroxy-L-threonine => 4-Hydroxy-L-threonine. O-Phospho-4-hydroxy-L-threonine + H2O <=> 4-Hydroxy-L-threonine + Orthophosphate (R05086, EC 4.2.3.1). Catalysed by threonine synthase: thrC (DK65_876).
  Pyridoxal => Pyridoxal phosphate. ATP + Pyridoxal <=> ADP + Pyridoxal phosphate (R00174, EC 2.7.1.35). Catalysed by pyridoxine kinase: DK65_1688.
  Pyridoxine <=> Pyridoxal. Pyridoxine + Oxygen <=> Pyridoxal + Hydrogen peroxide (R01711, EC 1.4.3.5). Catalysed by pyridoxamine 5'-phosphate oxidase: pdxH.
  Pyridoxine => Pyridoxine phosphate. ATP + Pyridoxine <=> ADP + Pyridoxine phosphate (R01909, EC 2.7.1.35). Catalysed by pyridoxine kinase: DK65_1688.
  Pyridoxamine phosphate => Pyridoxal phosphate. Pyridoxamine phosphate + H2O + Oxygen <=> Pyridoxal phosphate + Ammonia + Hydrogen peroxide (R00277, EC 1.4.3.5). Catalysed by pyridoxamine 5'-phosphate oxidase: pdxH.
  Pyridoxamine <=> Pyridoxal. Pyridoxamine + H2O + Oxygen <=> Pyridoxal + Ammonia + Hydrogen peroxide (R01710, EC 1.4.3.5). Catalysed by pyridoxamine 5'-phosphate oxidase: pdxH.
  Pyridoxamine => Pyridoxamine phosphate. ATP + Pyridoxamine <=> ADP + Pyridoxamine phosphate (R02493, EC 2.7.1.35). Catalysed by pyridoxine kinase: DK65_1688.

Name of this pathway: Vitamin B6 metabolism - Brucella pinnipedialis 6/566
KEGG pathway bpv00750
Class: Metabolism > Metabolism of cofactors and vitamins
